ARA (lmarmiesse/TIMViz): pyrimidine salvage pathway
Organism: Arabidopsis thaliana
4 reactions and 22 genes.

1. URACIL-PRIBOSYLTRANS-RXN, EC 2.4.2.9
   uracil + 5-phospho-α-D-ribose 1-diphosphate => diphosphate + uridine-5'-phosphate  (cytosol)
   Genes: GQT-103 or UK/UPRT1 or UPP or GQT-103 or UK/UPRT1 or UPP or GQT-103 or UK/UPRT1 or UPP

2. RXNQT-4150, EC 3.1.3.5
   H2O + uridine-5'-phosphate => pI + uridine  (cytosol)
   Genes: GQT-1062 or AT2G38680 or AT5G48960 or AT1G75210 or AT4G14930

3. GTP:uridine 5'-phosphotransferase, EC 2.7.1.48
   GTP + uridine => H+ + GDP + uridine-5'-phosphate  (cytosol)
   Genes: AT1G26190 or UKL4 or AT1G73980 or UKL2 or AT2G01460 or UKL3 or UKL5 or GQT-2843 or GQT-932 or GQT-874 or GQT-164 or UK/UPRT1 or AT1G26190 or UKL4 or AT1G73980 or UKL2 or AT2G01460 or UKL3 or UKL5 or GQT-2843 or GQT-932 or GQT-874 or GQT-164 or UK/UPRT1

4. URIDINE-NUCLEOSIDASE-RXN, EC 3.2.2.3
   H2O + uridine => uracil + D-ribose  (cytosol)
   Genes: URH2 or GQT-354 or URH1 or URH2 or GQT-354 or URH1